One subsystem of Model Exported from COBRA Toolbox (emilpaulitz/PCM), a genome-scale metabolic model of an organism or community that the file does not name: 5 reactions and 1 gene.

1. ATP:dTDP phosphotransferase
   Adenosine 5-triphosphate + H+, proton + dTDP → Adenosine 5-diphosphate + dTTP  (chloroplast)
   Genes: ATBay_0_5G61880

2. ATP:dTDP phosphotransferase (reversible)
   Adenosine 5-diphosphate + dTTP → Adenosine 5-triphosphate + H+, proton + dTDP  (chloroplast)
   Genes: ATBay_0_5G61880

3. dUTP nucleotidohydrolase
   H2O, water + H+, proton + dUTP → Diphosphate, Pyrophosphate + dUMP  (chloroplast)
   Note: Evidence and GPR from Uniprot or BRENDA

4. UTP:formate 2'-oxidoreductase
   Formate + Uridine triphosphate + H+, proton → H2O, water + dUTP + CO2, carbon dioxide  (chloroplast)
   Note: Evidence and GPR from Uniprot or BRENDA

5. dCTP aminohydrolase
   H2O, water + dCTP → 3 H+, proton + dUTP + Ammonia  (chloroplast)
   Note: Evidence and GPR from Uniprot or BRENDA

Subsystem: MetaCyc:pyrimidine deoxyribonucleotides de novo biosynthesis II